Cardiolipin Biosynthesis CL(i-15:0/18:0/i-22:0/a-25:0) (SMP0698751)

Organism: Rattus norvegicus
Category: Metabolite Pathway / Metabolic
Propagated by homology from SMP0240486

Description
Cardiolipin (CL) is an important component of the inner mitochondrial membrane where it constitutes about 20% of the total lipid composition. It is essential for the optimal function of numerous enzymes that are involved in mitochondrial energy metabolism (Wikipedia). Cardiolipin biosynthesis occurs mainly in the mitochondria, but there also exists an alternative synthesis route for CDP-diacylglycerol that takes place in the endoplasmic reticulum. This second route may supplement this pathway. All membrane-localized enzymes are coloured dark green in the image. First, dihydroxyacetone phosphate (or glycerone phosphate) from glycolysis is used by the cytosolic enzyme glycerol-3-phosphate dehydrogenase [NAD(+)] to synthesize sn-glycerol 3-phosphate. Second, the mitochondrial outer membrane enzyme glycerol-3-phosphate acyltransferase esterifies an acyl-group to the sn-1 position of sn-glycerol 3-phosphate to form 1-acyl-sn-glycerol 3-phosphate (lysophosphatidic acid or LPA). Third, the enzyme 1-acyl-sn-glycerol-3-phosphate acyltransferase converts LPA into phosphatidic acid (PA or 1,2-diacyl-sn-glycerol 3-phosphate) by esterifying an acyl-group to the sn-2 position of the glycerol backbone. PA is then transferred to the inner mitochondrial membrane to continue cardiolipin synthesis. Fourth, magnesium-dependent phosphatidate cytidylyltransferase catalyzes the conversion of PA into CDP-diacylglycerol. Fifth, CDP-diacylglycerol--glycerol-3-phosphate 3-phosphatidyltransferase synthesizes phosphatidylglycerophosphate (PGP). Sixth, phosphatidylglycerophosphatase and protein-tyrosine phosphatase dephosphorylates PGP to form phosphatidylglycerol (PG). Last, cardiolipin synthase catalyzes the synthesis of cardiolipin by transferring a phosphatidyl group from a second CDP-diacylglycerol to PG. It requires a divalent metal cation cofactor.

References
PMID 15057822, PMID 22673903, PMID 15489334, PMID 15632090